One subsystem of TBepi2754 (celawson87/reverseEcology), a genome-scale metabolic model of an organism or community that the file does not name: 6 reactions and 5 genes.
The model file names no subsystems; reactions are grouped by the subsystem or pathway that their identifiers have in BiGG, VMH, KEGG or MetaCyc, so a group may be only a fragment of its pathway.

1. 5-methyltetrahydrofolate:NADP+ oxidoreductase, EC 1.5.1.20
   NADP + 5-Methyltetrahydrofolate ⇌ H+ + 5-10-Methylenetetrahydrofolate + NADPH  (cytosol)
   Genes: TBepi2754_CDS_1874 or TBepi2754_CDS_2431

2. 5-methyltetrahydrofolate:NAD+ oxidoreductase, EC 1.5.1.20
   NAD + 5-Methyltetrahydrofolate ⇌ H+ + NADH + 5-10-Methylenetetrahydrofolate  (cytosol)
   Genes: TBepi2754_CDS_1874 or TBepi2754_CDS_2431

3. 5,10-methylenetetrahydrofolate:NADP+ oxidoreductase, EC 1.5.1.5
   NADP + 5-10-Methylenetetrahydrofolate ⇌ 5-10-Methenyltetrahydrofolate + NADPH  (cytosol)
   Genes: TBepi2754_CDS_1619 and TBepi2754_CDS_1619

4. 5,10-Methenyltetrahydrofolate 5-hydrolase(decyclizing), EC 3.5.4.9
   H2O + 5-10-Methenyltetrahydrofolate ⇌ H+ + 10-Formyltetrahydrofolate  (cytosol)
   Genes: (TBepi2754_CDS_1619 and TBepi2754_CDS_1619) or TBepi2754_CDS_1944

5. Formate:tetrahydrofolate ligase (ADP-forming), EC 6.3.4.3
   Formate + Tetrahydrofolate + ATP ⇌ Phosphate + ADP + 10-Formyltetrahydrofolate  (cytosol)
   Genes: TBepi2754_CDS_1944

6. 5-Formyltetrahydrofolate cyclo-ligase (ADP-forming), EC 6.3.3.2
   5-Formyltetrahydrofolate + ATP → ADP + Phosphate + 5-10-Methenyltetrahydrofolate  (cytosol)
   Genes: TBepi2754_CDS_1708

Subsystem: One carbon pool by folate